L_lactis_310 (DriesClose/Validation-PaRMMoSaHN): palmitoleate biosynthesis III (cyanobacteria)
Organism: an organism or community that the file does not name
17 reactions and 1 gene.

1. Acyl-CoA:2-acyl-sn-glycerol-3-phosphate O-acyltransferase (rxn06141_c0), EC 2.3.1.51
   Acyl-CoA + 2-Acyl-sn-glycerol 3-phosphate -> H+ + CoA + 1,2-diacyl-sn-glycerol 3-phosphate  (cytosol)
   Genes: MAHDIM_00875

2. 1-tetradecanoyl-sn-glycerol 3-phosphate O-acyltransferase (n-C12:0) (rxn08083_c0), EC 2.3.1.51
   H+ + Dodecanoyl-ACP + 1-dodecanoyl-sn-glycerol 3-phosphate -> ACP + 1,2-didodecanoyl-sn-glycerol 3-phosphate  (cytosol)
   Genes: MAHDIM_00875

3. 1-tetradecanoyl-sn-glycerol 3-phosphate O-acyltransferase (n-C14:0) (rxn08084_c0), EC 2.3.1.51
   H+ + Myristoyl-ACP + 1-tetradecanoyl-sn-glycerol 3-phosphate <-> ACP + 1,2-ditetradecanoyl-sn-glycerol 3-phosphate  (cytosol)
   Genes: MAHDIM_00875

4. 1-tetradec-7-enoyl-sn-glycerol 3-phosphate O-acyltransferase (n-C14:1) (rxn08085_c0), EC 2.3.1.51
   Tetradecenoyl-ACP + 1-tetradec-7-enoyl-sn-glycerol 3-phosphate -> ACP + 1,2-ditetradec-7-enoyl-sn-glycerol 3-phosphate  (cytosol)
   Genes: MAHDIM_00875

5. 1-hexadecanoyl-sn-glycerol 3-phosphate O-acyltransferase (n-C16:0) (rxn08086_c0), EC 2.3.1.51
   Palmitoyl-ACP + 1-hexadecanoyl-sn-glycerol 3-phosphate -> ACP + 1,2-dihexadecanoyl-sn-glycerol 3-phosphate  (cytosol)
   Genes: MAHDIM_00875

6. 1-hexadec-7-enoyl-sn-glycerol 3-phosphate O-acyltransferase (n-C16:1) (rxn08087_c0), EC 2.3.1.51
   Hexadecenoyl-ACP + 1-hexadec-9-enoyl-sn-glycerol 3-phosphate -> ACP + 1,2-dihexadec-9-enoyl-sn-glycerol 3-phosphate  (cytosol)
   Genes: MAHDIM_00875

7. 1-octadecanoyl-sn-glycerol 3-phosphate O-acyltransferase (n-C18:0) (rxn08088_c0), EC 2.3.1.51
   H+ + Octadecanoyl-ACP + 1-octadecanoyl-sn-glycerol 3-phosphate -> ACP + 1,2-dioctadecanoyl-sn-glycerol 3-phosphate  (cytosol)
   Genes: MAHDIM_00875

8. 1-octadec-7-enoyl-sn-glycerol 3-phosphate O-acyltransferase (n-C18:1) (rxn08089_c0), EC 2.3.1.51
   Octadecenoyl-ACP + 1-octadec-11-enoyl-sn-glycerol 3-phosphate -> ACP + 1,2-dioctadec-11-enoyl-sn-glycerol 3-phosphate  (cytosol)
   Genes: MAHDIM_00875

9. palmitoyl-1-acylglycerol-3-phosphate O-acyltransferase (rxn10211_c0), EC 2.3.1.51
   Palmitoyl-CoA + 1-hexadecanoyl-sn-glycerol 3-phosphate -> CoA + 1,2-dihexadecanoyl-sn-glycerol 3-phosphate  (cytosol)
   Genes: MAHDIM_00875

10. myristoyl-1-acylglycerol-3-phosphate O-acyltransferase (rxn10212_c0), EC 2.3.1.51
   H+ + Myristoyl-CoA + 1-tetradecanoyl-sn-glycerol 3-phosphate -> CoA + 1,2-ditetradecanoyl-sn-glycerol 3-phosphate  (cytosol)
   Genes: MAHDIM_00875

11. stearoyl-1-acylglycerol-3-phosphate O-acyltransferase (rxn10213_c0), EC 2.3.1.51
   H+ + strcoa + 1-octadecanoyl-sn-glycerol 3-phosphate -> CoA + 1,2-dioctadecanoyl-sn-glycerol 3-phosphate  (cytosol)
   Genes: MAHDIM_00875

12. isoheptadecanoyl-1-acylglycerol-3-phosphate O-acyltransferase (rxn10214_c0), EC 2.3.1.51
   fa11coa + 1-isoheptadecanoyl-sn-glycerol 3-phosphate -> H+ + CoA + 1,2-diisoheptadecanoyl-sn-glycerol 3-phosphate  (cytosol)
   Genes: MAHDIM_00875

13. anteisoheptadecanoyl-1-acylglycerol-3-phosphate O-acyltransferase (rxn10215_c0), EC 2.3.1.51
   fa12coa + 1-anteisoheptadecanoyl-sn-glycerol 3-phosphate -> H+ + CoA + 1,2-dianteisoheptadecanoyl-sn-glycerol 3-phosphate  (cytosol)
   Genes: MAHDIM_00875

14. isotetradecanoyl-1-acylglycerol-3-phosphate O-acyltransferase (rxn10216_c0), EC 2.3.1.51
   fa1coa + 1-isotetradecanoyl-sn-glycerol 3-phosphate -> H+ + CoA + 1,2-diisotetradecanoyl-sn-glycerol 3-phosphate  (cytosol)
   Genes: MAHDIM_00875

15. isopentadecanoyl-1-acylglycerol-3-phosphate O-acyltransferase (rxn10217_c0), EC 2.3.1.51
   fa3coa + 1-isopentadecanoyl-sn-glycerol 3-phosphate -> H+ + CoA + 1,2-diisopentadecanoyl-sn-glycerol 3-phosphate  (cytosol)
   Genes: MAHDIM_00875

16. anteisopentadecanoyl-1-acylglycerol-3-phosphate O-acyltransferase (rxn10218_c0), EC 2.3.1.51
   fa4coa + 1-anteisopentadecanoyl-sn-glycerol 3-phosphate -> H+ + CoA + 1,2-dianteisopentadecanoyl-sn-glycerol 3-phosphate  (cytosol)
   Genes: MAHDIM_00875

17. isohexadecanoyl-1-acylglycerol-3-phosphate O-acyltransferase (rxn10219_c0), EC 2.3.1.51
   fa6coa + 1-isohexadecanoyl-sn-glycerol 3-phosphate -> H+ + CoA + 1,2-diisohexadecanoyl-sn-glycerol 3-phosphate  (cytosol)
   Genes: MAHDIM_00875